EMBL GEMs Pseudomonas aeruginosa PAO1: Transport, Outer Membrane
Organism: Pseudomonas aeruginosa PAO1
31 reactions and 19 genes.
The model file names no subsystems; reactions are grouped by the subsystem or pathway that their identifiers have in BiGG, VMH, KEGG or MetaCyc, so a group may be only a fragment of its pathway.

- 3,4-Dihydroxybenzoate [extracellular space] ⇌ 3,4-Dihydroxybenzoate [periplasm]. 3,4DHBZt2, encoded by PA0276.
- 3-Methylbutanoic acid [extracellular space] ⇌ 3-Methylbutanoic acid [periplasm]. 3-methylbutanoic acid transport via diffusion (extracellular to periplasm), encoded by PA1041 or PA2900.
- 3-Oxoadipate [extracellular space] ⇌ 3-Oxoadipate [periplasm]. 3OXOADPt LPAREN ex RPAREN, no gene assigned.
- 4-Hydroxybenzoate [extracellular space] ⇌ 4-Hydroxybenzoate [periplasm]. 4-Hydroxybenzoate transport (extracellular), encoded by PA1041 or PA2900.
- Adenosine [extracellular space] ⇌ Adenosine [periplasm]. Adenosine transport via diffusion (extracellular to periplasm), encoded by PA0165.
- Arsenate [extracellular space] ⇌ Arsenate [periplasm]. Arsenate transporter (extracellular to periplasm), encoded by PA1041 or PA2900.
- Benzoate [extracellular space] ⇌ Benzoate [periplasm]. Benzoate transport via diffusion (extracellular to periplasm), encoded by PA1041 or PA2213 or PA2900.
- Choline sulfate [extracellular space] ⇌ Choline sulfate [periplasm]. CHOLS LPAREN ex RPAREN, encoded by cysM.
- Dodecanoate (n-C12:0) [extracellular space] → Dodecanoate (n-C12:0) [periplasm]. Fatty acid (dodecanoate) transport via facilitated irreversible diffusion (extracellular to periplasm), encoded by PA1288 or PA4589.
- Fe-enterobactin [extracellular space] + H+ [periplasm] → H+ [cytosol] + Fe-enterobactin [periplasm]. Fe-enterobactin transport via ton system (extracellular), encoded by tolQ and tolR and pfeA and tonB1.
- Guanine [extracellular space] ⇌ Guanine [periplasm]. Guanine transport via diffusion (extracellular to periplasm), encoded by PA0165 or PA1041 or PA2900.
- Hexadecanoate (n-C16:0) [extracellular space] → Hexadecanoate (n-C16:0) [periplasm]. Hexadecanoate transport via facilitated irreversible diffusion (extracellular to periplasm), encoded by PA1288 or PA4589.
- Hexadecenoate (n-C16:1) [extracellular space] → Hexadecenoate (n-C16:1) [periplasm]. Hexadecenoate transport via facilitated irreversible diffusion (extracellular to periplasm), encoded by PA1288 or PA4589.
- 4-Hydroxyphenylacetate [extracellular space] ⇌ 4-Hydroxyphenylacetate [periplasm]. 4-hydroxyphenylacetate transport via diffusion (extracellular to periplasm), encoded by PA5149.
- Inosine [extracellular space] ⇌ Inosine [periplasm]. Inosine transport via diffusion (extracellular to periplasm), encoded by PA0165.
- L-Cysteate [extracellular space] ⇌ L-Cysteate [periplasm]. L-cysteate transport via ABC system  (extracellular to periplasm), encoded by PA1041 or PA2900.
- Octadecanoate (n-C18:0) [extracellular space] → Octadecanoate (n-C18:0) [periplasm]. Octadecanoate transport via facilitated irreversible diffusion (extracellular to periplasm), encoded by PA1288 or PA4589.
- Octadecenoate (n-C18:1) [extracellular space] → Octadecenoate (n-C18:1) [periplasm]. Octadecenoate (n-C18:1) transport via facilitated irreversible diffusion (extracellular to periplasm), encoded by PA1288 or PA4589.
- Oxalate [extracellular space] ⇌ Oxalate [periplasm]. Oxalate:Formate antiporter (extracellular to periplasm), encoded by PA1041 or PA2900.
- 1-Propanol [extracellular space] ⇌ 1-Propanol [periplasm]. Propanol transport via diffusion (extracellular to periplasm), encoded by PA1041 or PA2900.
- H+ [periplasm] + Salmochelin-S4-Fe-III [extracellular space] → H+ [cytosol] + Salmochelin-S4-Fe-III [periplasm]. Salmochelin S4 Fe III transport via ton system extracellular, encoded by (pirA and tolQ and tolR and tonB1) or (tolQ and tolR and PA1922 and tonB1) or (tolQ and tolR and pfeA and tonB1).
- Toluene [extracellular space] ⇌ Toluene [periplasm]. Toluene  outer membrane porin transport, encoded by PA1041 or PA2900.
- Tetradecanoate (n-C14:0) [extracellular space] → Tetradecanoate (n-C14:0) [periplasm]. Tetradecanoate transport via facilitated irreversible diffusion (extracellular to periplasm), encoded by PA1288 or PA4589.
- Tetradecenoate (n-C14:1) [extracellular space] → Tetradecenoate (n-C14:1) [periplasm]. Tetradecenoate transport via facilitated irreversible diffusion (extracellular to periplasm), encoded by PA1288 or PA4589.
- Uridine [extracellular space] ⇌ Uridine [periplasm]. Uridine transport via diffusion (extracellular to periplasm), encoded by PA0165.
- Vanillin [extracellular space] ⇌ Vanillin [periplasm]. Vanillin transport via diffusion  extracellular to periplasm, no gene assigned.
- Vanillate [extracellular space] ⇌ Vanillate [periplasm]. Vanillate transport via diffusion  extracellular to periplasm, no gene assigned.
- Novobiocin [extracellular space] ⇌ Novobiocin [periplasm]. Novobiocin transport via diffusion (extracellular to periplasm), spontaneous (no gene).
- H+ [periplasm] + Novobiocin [periplasm] → H+ [cytosol] + Novobiocin [extracellular space]. Novobiocin transport via TolC system, encoded by (mexA and mexB and PA4974) or (mexA and PA2018 and PA4974).
- Rifampin [extracellular space] ⇌ Rifampin [periplasm]. Rifampin transport via diffusion (extracellular to periplasm), spontaneous (no gene).
- H+ [periplasm] + Rifampin [periplasm] → H+ [cytosol] + Rifampin [extracellular space]. Rifampin transport via TolC system, encoded by (mexA and mexB and PA4974) or (mexA and PA2018 and PA4974).

Genes: PA0276, PA1041, PA2900, PA0165, PA2213, cysM, PA1288, PA4589, tolQ, tolR, pfeA, tonB1, PA5149, mexA, mexB, PA4974, PA2018, pirA, PA1922